Sulfur Metabolism (Butanesulfonate) (SMP0442022)

Organism: Stenotrophomonas maltophilia K279a
Category: Metabolite Pathway / Metabolic
Propagated by homology from SMP0000940

Description:
The sulfur metabolism pathway starts in three possible ways. The first is the uptake of sulfate through an active transport reaction via a sulfate transport system containing an ATP-binding protein which hydrolyses ATP. Sulfate is converted by the sulfate adenylyltransferase enzymatic complex to adenosine phosphosulfate through the addition of adenine from a molecule of ATP, along with one phosphate group. Adenosine phosphosulfate is further converted to phoaphoadenosine phosphosulfate through an ATP hydrolysis and dehydrogenation reaction by the adenylyl-sulfate kinase. Phoaphoadenosine phosphosulfate is finally dehydrogenated and converted to sulfite by phosphoadenosine phosphosulfate reductase. This reaction requires magnesium, and adenosine 3',5'-diphosphate is the bi-product. A thioredoxin is also oxidized. Sulfite can also be produced from the dehydrogenation of cyanide along with the conversion of thiosulfate to thiocyanate by the thiosulfate sulfurtransferase enzymatic complex. Sulfite next undergoes a series of reactions that lead to the production of pyruvic acid, which is a precursor for pathways such as gluconeogenesis. The first reaction in this series is the conversion of sulfite to hydrogen sulfide through hygrogenation and the deoxygenation of sulfite to form a water molecule. The reaction is catalyzed by the sulfite reductase [NADPH] flavoprotein alpha and beta components. Siroheme, 4Fe-4S, flavin mononucleotide, and FAD function as cofactors or prosthetic groups. Hydrogen sulfide next undergoes dehydrogenation in a reversible reaction to form L-Cysteine and acetic acid, via the cysteine synthase complex and the coenzyme pyridoxal 5'-phosphate. L-Cysteine is dehydrogenated and converted to 2-aminoacrylic acid (a bronsted acid) and hydrogen sulfide(which may be reused) by a larger enzymatic complex composed of cysteine synthase A/B, protein malY, cystathionine-β-lyase, and tryptophanase, along with the coenzyme pyridoxal 5'-phosphate. 2-aminoacrylic acid isomerizes to 2-iminopropanoate, which along with a water molecule and a hydrogen ion is lastly converted to pyruvic acid and ammonium in a spontaneous fashion. The second possible initial starting point for sulfur metabolism is the import of taurine(an alternate sulfur source) into the cytoplasm via the taurine ABC transporter complex. Taurine, oxoglutaric acid, and oxygen are converted to sulfite by the alpha-ketoglutarate-dependent taurine dioxygenase. Carbon dioxide, succinic acid, and aminoacetaldehyde are bi-products of this reaction. Sulfite next enters pyruvic acid synthesis as already described. The third variant of sulfur metabolism starts with the import of an alkyl sulfate, in this case 1-butanesulfonate, into the cytoplasm via an aliphatic sulfonate ABC transporter complex which hydrolyses ATP. 1-butanesulfonate is dehydrogenated and along with oxygen is converted to sulfite and betaine aldehyde by the FMNH2-dependent alkanesulfonate monooxygenase enzyme. Water and flavin mononucleotide(which is used in a subsequent reaction as a prosthetic group) are also produced. Sulfite is next converted to pyruvic acid by the process already described.